iRJ1321_auto (svooss/iSO1949_N_oceanica-GEM): Lipid metabolism: Fatty acid elongation
Organism: an organism or community that the file does not name
46 reactions and 41 genes.

- NAD+ + 24-hydroxy-3-oxocholest-4-en-26-oyl-CoA <=> H+ + Reduced nicotinamide adenine dinucleotide + 3,24-dioxocholest-4-en-26-oyl-coa in the mitochondrion. 3-hydroxyacyl-CoA dehydrogenase (EC 1.1.1.35), encoded by Naga_100713g1 or Naga_100466g3 or Naga_100116g18 or Naga_100078g17 or Naga_100268g10.
- H+ + Reduced nicotinamide adenine dinucleotide + 3-Oxohexanoyl-CoA => NAD+ + (S)-Hydroxyhexanoyl-CoA in the mitochondrion. 3-hydroxyacyl-CoA dehydrogenase (C6:0) (EC 1.1.1.35), encoded by Naga_100268g10 or Naga_100078g17 or Naga_100116g18 or Naga_100713g1 or Naga_100466g3.
- H+ + Reduced nicotinamide adenine dinucleotide phosphate + 3-Oxoacyl-CoA <=> NADP+ + (3R)-3-Hydroxyacyl-CoA in the cytoplasm. acetoacetyl-coa reductase (EC 1.1.1.36), encoded by Naga_103117g1 or Naga_102909g1 or Naga_102381g1 or Naga_102303g1 or Naga_101811g1 or Naga_100005g68 or Naga_100004g168 or Naga_100044g17.
- H+ + Reduced nicotinamide adenine dinucleotide phosphate + 3-Oxoacyl-CoA <=> NADP+ + (3R)-3-Hydroxyacyl-CoA in the chloroplast. acetoacetyl-coa reductase (EC 1.1.1.36), encoded by Naga_103117g1 or Naga_102909g1 or Naga_102381g1 or Naga_102303g1 or Naga_101811g1 or Naga_100005g68 or Naga_100004g168 or Naga_100044g17.
- H2O + 4-coumaroyl-CoA <=> 3-(4-hydroxyphenyl)-3-hydroxy-propionyl-CoA in the cytoplasm. enoyl-CoA hydratase (EC 4.2.1.17), encoded by Naga_100220g12 or Naga_100034g21 or Naga_100466g3 or Naga_100113g7 or Naga_100196g7 or Naga_100268g10 or Naga_100001g38 or Naga_100006g36 or Naga_100006g32.
- H2O + 4-coumaroyl-CoA <=> 3-(4-hydroxyphenyl)-3-hydroxy-propionyl-CoA in the chloroplast. enoyl-CoA hydratase (EC 4.2.1.17), encoded by Naga_100220g12 or Naga_100034g21 or Naga_100466g3 or Naga_100113g7 or Naga_100196g7 or Naga_100268g10 or Naga_100001g38 or Naga_100006g36 or Naga_100006g32.
- H2O + 4-coumaroyl-CoA <=> 3-(4-hydroxyphenyl)-3-hydroxy-propionyl-CoA in the mitochondrion. enoyl-CoA hydratase (EC 4.2.1.17), encoded by Naga_100220g12 or Naga_100034g21 or Naga_100466g3 or Naga_100113g7 or Naga_100196g7 or Naga_100268g10 or Naga_100001g38 or Naga_100006g36 or Naga_100006g32.
- NAD+ + 3-(4-hydroxyphenyl)-3-hydroxy-propionyl-CoA => H+ + Reduced nicotinamide adenine dinucleotide + 3-(4-hydroxyphenyl)-3-oxo-propionyl-coa in the mitochondrion. 3-hydroxyacyl-CoA dehydrogenase (EC 1.1.1.35), encoded by Naga_100713g1 or Naga_100466g3 or Naga_100116g18 or Naga_100078g17 or Naga_100268g10.
- Acetyl coenzyme A + Butanoyl-CoA => CoA + 3-Oxohexanoyl-CoA in the mitochondrion. acetyl-CoA C-acyltransferase (C6:0) (EC 2.3.1.16), encoded by Naga_100022g39 or Naga_100076g17 or Naga_101811g1 or Naga_102303g1 or Naga_102381g1 or Naga_102524g1 or Naga_102909g1 or Naga_103117g1 or Naga_100466g3.
- CoA + 3-Oxodecanoyl-CoA => Acetyl coenzyme A + Octanoyl-CoA in the cytoplasm. acetyl-coa c-acyltransferase (EC 2.3.1.16), encoded by Naga_100022g39 or Naga_100076g17 or Naga_101811g1 or Naga_102303g1 or Naga_102381g1 or Naga_102524g1 or Naga_102909g1 or Naga_103117g1 or Naga_100466g3.
- Acetyl coenzyme A + Butanoyl-CoA => CoA + 3-Oxohexanoyl-CoA in the cytoplasm. acetyl-coa c-acyltransferase (EC 2.3.1.16), encoded by Naga_100022g39 or Naga_100076g17 or Naga_101811g1 or Naga_102303g1 or Naga_102381g1 or Naga_102524g1 or Naga_102909g1 or Naga_103117g1 or Naga_100466g3.
- CoA + 3-Oxodecanoyl-CoA => Acetyl coenzyme A + Octanoyl-CoA in the chloroplast. acetyl-coa c-acyltransferase (EC 2.3.1.16), encoded by Naga_100022g39 or Naga_100076g17 or Naga_101811g1 or Naga_102303g1 or Naga_102381g1 or Naga_102524g1 or Naga_102909g1 or Naga_103117g1 or Naga_100466g3.
- Acetyl coenzyme A + Butanoyl-CoA => CoA + 3-Oxohexanoyl-CoA in the chloroplast. acetyl-coa c-acyltransferase (EC 2.3.1.16), encoded by Naga_100022g39 or Naga_100076g17 or Naga_101811g1 or Naga_102303g1 or Naga_102381g1 or Naga_102524g1 or Naga_102909g1 or Naga_103117g1 or Naga_100466g3.
- H2O + myristoyl-CoA => H+ + CoA + Tetradecanoate in the mitochondrion. palmitoyl-CoA hydrolase (EC 3.1.2.2), encoded by Naga_100095g12 or Naga_100014g59 or Naga_100147g2.
- H2O + decanoyl-CoA => H+ + CoA + decanoate in the mitochondrion. lauroyl-CoA thioesterase (EC 3.1.2.2), encoded by Naga_100095g12 or Naga_100014g59 or Naga_100147g2.
- H+ + Reduced nicotinamide adenine dinucleotide phosphate + Oxygen + (9Z)-Octadecenoic acid => 2 H2O + NADP+ + Linoleate in the cytoplasm. fatty acid desaturase (EC 1.14.19.-), encoded by Naga_101483g1 or Naga_100115g11 or Naga_102739g1.
- H2O + trans-2,3-Dehydroacyl-CoA => (3S)-3-Hydroxyacyl-CoA in the cytoplasm. (3S)-3-hydroxyacyl-CoA hydro-lyase (EC 4.2.1.17), encoded by Naga_100220g12 or Naga_100034g21 or Naga_100466g3 or Naga_100113g7 or Naga_100196g7 or Naga_100268g10 or Naga_100001g38 or Naga_100006g36 or Naga_100006g32.
- H2O + trans-2,3-Dehydroacyl-CoA => (3S)-3-Hydroxyacyl-CoA in the chloroplast. (3S)-3-hydroxyacyl-CoA hydro-lyase (EC 4.2.1.17), encoded by Naga_100220g12 or Naga_100034g21 or Naga_100466g3 or Naga_100113g7 or Naga_100196g7 or Naga_100268g10 or Naga_100001g38 or Naga_100006g36 or Naga_100006g32.
- H2O + (2E)-Decenoyl-CoA => (S)-Hydroxydecanoyl-CoA in the cytoplasm. (S)-Hydroxydecanoyl-CoA hydro-lyase (EC 4.2.1.17), encoded by Naga_100006g32 or Naga_100006g36 or Naga_100001g38 or Naga_100268g10 or Naga_100196g7 or Naga_100113g7 or Naga_100034g21 or Naga_100220g12 or Naga_100466g3.
- H2O + (2E)-Decenoyl-CoA => (S)-Hydroxydecanoyl-CoA in the chloroplast. (S)-Hydroxydecanoyl-CoA hydro-lyase (EC 4.2.1.17), encoded by Naga_100006g32 or Naga_100006g36 or Naga_100001g38 or Naga_100268g10 or Naga_100196g7 or Naga_100113g7 or Naga_100034g21 or Naga_100220g12 or Naga_100466g3.
- Adenosine 5-triphosphate + CoA + Hexadecanoic acid => Diphosphate + Adenosine 5-monophosphate + Hexadecanoyl-CoA in the mitochondrion. long-chain-fatty-acid---coa ligase (EC 6.2.1.3), encoded by Naga_100014g59 or Naga_101051g1 or Naga_100158g20 or Naga_101811g1 or Naga_102303g1 or Naga_102381g1 or Naga_102909g1 or Naga_103117g1 or Naga_100012g66 or Naga_100713g1 or Naga_100649g1 or Naga_100021g41 or Naga_100025g40.
- H2O + NAD+ + 1-Octanal => 2 H+ + Reduced nicotinamide adenine dinucleotide + Octanoic acid in the cytoplasm. aldehyde dehydrogenase (nad+) (EC 1.2.1.3), encoded by Naga_100048g7 or Naga_102301g1 or Naga_100963g2 or Naga_100154g13 or Naga_101241g2.
- Adenosine 5-triphosphate + CoA + Octanoic acid => Adenosine 5-monophosphate + Diphosphate + Octanoyl-CoA in the cytoplasm. long-chain-fatty-acid---coa ligase (EC 6.2.1.3), encoded by Naga_100014g59 or Naga_101051g1 or Naga_100158g20 or Naga_101811g1 or Naga_102303g1 or Naga_102381g1 or Naga_102909g1 or Naga_103117g1 or Naga_100012g66 or Naga_100713g1 or Naga_100649g1 or Naga_100021g41 or Naga_100025g40.
- H2O + NAD+ + 1-Octanal => 2 H+ + Reduced nicotinamide adenine dinucleotide + Octanoic acid in the mitochondrion. aldehyde dehydrogenase (nad+) (EC 1.2.1.3), encoded by Naga_100048g7 or Naga_102301g1 or Naga_100963g2 or Naga_100154g13 or Naga_101241g2.
- Adenosine 5-triphosphate + CoA + Octanoic acid => Diphosphate + Adenosine 5-monophosphate + Octanoyl-CoA in the mitochondrion. long-chain-fatty-acid---coa ligase (EC 6.2.1.3), encoded by Naga_100014g59 or Naga_101051g1 or Naga_100158g20 or Naga_101811g1 or Naga_102303g1 or Naga_102381g1 or Naga_102909g1 or Naga_103117g1 or Naga_100012g66 or Naga_100713g1 or Naga_100649g1 or Naga_100021g41 or Naga_100025g40.
- Adenosine 5-triphosphate + CoA + Hexadecanoic acid => Diphosphate + Adenosine 5-monophosphate + Hexadecanoyl-CoA in the chloroplast. long-chain-fatty-acid---coa ligase (EC 6.2.1.3), encoded by Naga_100014g59 or Naga_101051g1 or Naga_100158g20 or Naga_101811g1 or Naga_102303g1 or Naga_102381g1 or Naga_102909g1 or Naga_103117g1 or Naga_100012g66 or Naga_100713g1 or Naga_100649g1 or Naga_100021g41 or Naga_100025g40.
- H2O + NAD+ + 1-Octanal => 2 H+ + Reduced nicotinamide adenine dinucleotide + Octanoic acid in the chloroplast. aldehyde dehydrogenase (nad+) (EC 1.2.1.3), encoded by Naga_100048g7 or Naga_102301g1 or Naga_100963g2 or Naga_100154g13 or Naga_101241g2.
- Adenosine 5-triphosphate + CoA + Octanoic acid => Diphosphate + Adenosine 5-monophosphate + Octanoyl-CoA in the chloroplast. long-chain-fatty-acid---coa ligase (EC 6.2.1.3), encoded by Naga_100014g59 or Naga_101051g1 or Naga_100158g20 or Naga_101811g1 or Naga_102303g1 or Naga_102381g1 or Naga_102909g1 or Naga_103117g1 or Naga_100012g66 or Naga_100713g1 or Naga_100649g1 or Naga_100021g41 or Naga_100025g40.
- H2O + OPC8-trans-2-enoyl-CoA => OPC8-3-hydroxyacyl-CoA in the cytoplasm. OPC8-trans-2-enoyl-CoA hydratase (EC 4.2.1.17), encoded by Naga_100220g12 or Naga_100034g21 or Naga_100466g3 or Naga_100113g7 or Naga_100196g7 or Naga_100268g10 or Naga_100001g38 or Naga_100006g36 or Naga_100006g32.
- H2O + OPC8-trans-2-enoyl-CoA => OPC8-3-hydroxyacyl-CoA in the chloroplast. OPC8-trans-2-enoyl-CoA hydratase (EC 4.2.1.17), encoded by Naga_100220g12 or Naga_100034g21 or Naga_100466g3 or Naga_100113g7 or Naga_100196g7 or Naga_100268g10 or Naga_100001g38 or Naga_100006g36 or Naga_100006g32.
- H2O + OPC8-trans-2-enoyl-CoA => OPC8-3-hydroxyacyl-CoA in the mitochondrion. OPC8-trans-2-enoyl-CoA hydratase (EC 4.2.1.17), encoded by Naga_100220g12 or Naga_100034g21 or Naga_100466g3 or Naga_100113g7 or Naga_100196g7 or Naga_100268g10 or Naga_100001g38 or Naga_100006g36 or Naga_100006g32.
- NAD+ + OPC8-3-hydroxyacyl-CoA => H+ + Reduced nicotinamide adenine dinucleotide + 3-Oxo-OPC8-CoA in the mitochondrion. 3-hydroxyacyl-CoA dehydrogenase (EC 1.1.1.35), encoded by Naga_100713g1 or Naga_100466g3 or Naga_100116g18 or Naga_100078g17 or Naga_100268g10.
- H2O + OPC6-trans-2-enoyl-CoA => OPC6-3-hydroxyacyl-CoA in the cytoplasm. enoyl-CoA hydratase (EC 4.2.1.17), encoded by Naga_100220g12 or Naga_100034g21 or Naga_100466g3 or Naga_100113g7 or Naga_100196g7 or Naga_100268g10 or Naga_100001g38 or Naga_100006g36 or Naga_100006g32.
- H2O + OPC6-trans-2-enoyl-CoA => OPC6-3-hydroxyacyl-CoA in the chloroplast. enoyl-CoA hydratase (EC 4.2.1.17), encoded by Naga_100220g12 or Naga_100034g21 or Naga_100466g3 or Naga_100113g7 or Naga_100196g7 or Naga_100268g10 or Naga_100001g38 or Naga_100006g36 or Naga_100006g32.
- H2O + OPC6-trans-2-enoyl-CoA => OPC6-3-hydroxyacyl-CoA in the mitochondrion. enoyl-CoA hydratase (EC 4.2.1.17), encoded by Naga_100220g12 or Naga_100034g21 or Naga_100466g3 or Naga_100113g7 or Naga_100196g7 or Naga_100268g10 or Naga_100001g38 or Naga_100006g36 or Naga_100006g32.
- NAD+ + OPC6-3-hydroxyacyl-CoA => H+ + Reduced nicotinamide adenine dinucleotide + 3-Oxo-OPC6-CoA in the mitochondrion. 3-hydroxyacyl-CoA dehydrogenase (EC 1.1.1.35), encoded by Naga_100713g1 or Naga_100466g3 or Naga_100116g18 or Naga_100078g17 or Naga_100268g10.
- H2O + OPC4-trans-2-enoyl-CoA => OPC4-3-hydroxyacyl-CoA in the cytoplasm. enoyl-CoA hydratase (EC 4.2.1.17), encoded by Naga_100220g12 or Naga_100034g21 or Naga_100466g3 or Naga_100113g7 or Naga_100196g7 or Naga_100268g10 or Naga_100001g38 or Naga_100006g36 or Naga_100006g32.
- H2O + OPC4-trans-2-enoyl-CoA => OPC4-3-hydroxyacyl-CoA in the chloroplast. enoyl-CoA hydratase (EC 4.2.1.17), encoded by Naga_100220g12 or Naga_100034g21 or Naga_100466g3 or Naga_100113g7 or Naga_100196g7 or Naga_100268g10 or Naga_100001g38 or Naga_100006g36 or Naga_100006g32.
- H2O + OPC4-trans-2-enoyl-CoA => OPC4-3-hydroxyacyl-CoA in the mitochondrion. enoyl-CoA hydratase (EC 4.2.1.17), encoded by Naga_100220g12 or Naga_100034g21 or Naga_100466g3 or Naga_100113g7 or Naga_100196g7 or Naga_100268g10 or Naga_100001g38 or Naga_100006g36 or Naga_100006g32.
- NAD+ + OPC4-3-hydroxyacyl-CoA => H+ + Reduced nicotinamide adenine dinucleotide + 3-Oxo-OPC4-CoA in the mitochondrion. 3-hydroxyacyl-CoA dehydrogenase (EC 1.1.1.35), encoded by Naga_100713g1 or Naga_100466g3 or Naga_100116g18 or Naga_100078g17 or Naga_100268g10.
- H+ + (6Z,9Z,12Z,15Z)-octadecatetraenoyl-CoA + Malonyl coenzyme A => CO2 + CoA + c204(3)ocoa in the cytoplasm. fatty acid elongase (EC 2.3.1.199), encoded by Naga_100003g8.
- H2O + Hexadecanoyl-CoA => H+ + CoA + Hexadecanoic acid in the cytoplasm. palmitoyl-coa hydrolase (EC 3.1.2.2), encoded by Naga_100095g12 or Naga_100014g59 or Naga_100147g2.
- Adenosine 5-triphosphate + CoA + Hexadecanoic acid => Adenosine 5-monophosphate + Diphosphate + Hexadecanoyl-CoA in the cytoplasm. long-chain-fatty-acid---coa ligase (EC 6.2.1.3), encoded by Naga_100014g59 or Naga_101051g1 or Naga_100158g20 or Naga_101811g1 or Naga_102303g1 or Naga_102381g1 or Naga_102909g1 or Naga_103117g1 or Naga_100012g66 or Naga_100713g1 or Naga_100649g1 or Naga_100021g41 or Naga_100025g40.
- NAD+ + (3S)-3-Hydroxyacyl-CoA => H+ + Reduced nicotinamide adenine dinucleotide + 3-Oxoacyl-CoA in the mitochondrion. 3-hydroxyacyl-coa dehydrogenase (EC 1.1.1.35), encoded by Naga_100713g1 or Naga_100466g3 or Naga_100116g18 or Naga_100078g17 or Naga_100268g10.
- (3S)-3-Hydroxyacyl-CoA => H2O + trans-2,3-Dehydroacyl-CoA in the mitochondrion. long-chain-enoyl-coa hydratase (EC 4.2.1.74), encoded by Naga_100466g3.
- H2O + trans-2,3-Dehydroacyl-CoA => (3S)-3-Hydroxyacyl-CoA in the mitochondrion. (3S)-3-hydroxyacyl-CoA hydro-lyase (EC 4.2.1.17), encoded by Naga_100220g12 or Naga_100034g21 or Naga_100466g3 or Naga_100113g7 or Naga_100196g7 or Naga_100268g10 or Naga_100001g38 or Naga_100006g36 or Naga_100006g32.

Genes: Naga_100713g1, Naga_100466g3, Naga_100116g18, Naga_100078g17, Naga_100268g10, Naga_103117g1, Naga_102909g1, Naga_102381g1, Naga_102303g1, Naga_101811g1, Naga_100005g68, Naga_100004g168, Naga_100044g17, Naga_100220g12, Naga_100034g21, Naga_100113g7, Naga_100196g7, Naga_100001g38, Naga_100006g36, Naga_100006g32, Naga_100095g12, Naga_100014g59, Naga_100147g2, Naga_100022g39, Naga_100076g17, Naga_102524g1, Naga_101483g1, Naga_100115g11, Naga_102739g1, Naga_101051g1, Naga_100158g20, Naga_100012g66, Naga_100649g1, Naga_100021g41, Naga_100025g40, Naga_100048g7, Naga_102301g1, Naga_100963g2, Naga_100154g13, Naga_101241g2, Naga_100003g8